Pathway: Two-component system - Corynebacterium pseudotuberculosis 48252
KEGG pathway cpse02020
Organism: Corynebacterium pseudotuberculosis 48252 (Prokaryotes > Bacteria > Actinomycetota > Corynebacterium)
Genes are placed on KEGG's reference pathway by orthology. The organism may not use every step.
Class: Environmental Information Processing > Signal transduction

Two-component signal transduction systems enable bacteria to sense, respond, and adapt to changes in their environment or in their intracellular state. Each two-component system consists of a sensor protein-histidine kinase (HK) and a response regulator (RR). In the prototypical two-component pathway, the sensor HK phosphorylates its own conserved His residue in response to a signal(s) in the environment. Subsequently, the phosphoryl group of HK is transferred onto a specific Asp residue on the RR. The activated RR can then effect changes in cellular physiology, often by regulating gene expression. Two-component pathways thus often enable cells to sense and respond to stimuli by inducing changes in transcription.

Interactions and regulation (reference wiring, genes placed by orthology)
- Key: -> activation, -| inhibition, => induced expression, =| repressed expression, --- binding, -+- dissociation, ..> indirect effect, -/- lost interaction, ... state change.
- Orthophosphate is linked to CPTA_00790 [senX3] (relation type not given)
- CPTA_00790 [senX3] -> CPTA_00791 [regX3] (phosphorylation)
- CPTA_00791 [regX3] => CPTA_00092 [pstS]; CPTA_00790 [senX3]
- CPTA_01212 [mprB] -> CPTA_01211 [mprA] (phosphorylation)
- CPTA_01211 [mprA] => CPTA_01213 [pepD]
- CPTA_01066 [mtrB] -> CPTA_01065 [mtrA] (phosphorylation)
- CPTA_01065 [mtrA] => CPTA_00525 [dnaA]
- CPTA_01908 [glnD] -> CPTA_01910 [glnB]

Genes
- CPTA_00080: Cytochrome d ubiquinol oxidase subunit I [K00425; EC 7.1.1.7]
- CPTA_00081: Cytochrome d ubiquinol oxidase subunit II [K00426; EC 7.1.1.7]
- CPTA_01908: [Protein-PII] uridylyltransferase [K00990; EC 2.7.7.59]
- CPTA_01202: Citrate lyase beta chain [K01644; EC 4.1.3.34]
- CPTA_02031: Glutamine synthetase type I [K01915; EC 6.3.1.2]
- CPTA_02076: Glutamine synthetase type I [K01915; EC 6.3.1.2]
- CPTA_00092: phosphate transport system substrate-binding protein [K02040]
- CPTA_01669: Cytochrome oxidase assembly protein [K02259; EC 1.17.99.9]
- CPTA_00749: Flp pilus assembly protein, ATPase CpaF [K02283; EC 7.4.2.8]
- CPTA_00525: chromosomal replication initiator protein [K02313]
- CPTA_01910: nitrogen regulatory protein P-II 1 [K04751]
- CPTA_01212: Sensor protein basS/pmrB [K07653; EC 2.7.13.3]
- CPTA_01066: Sensor histidine kinase MtrB [K07654; EC 2.7.13.3]
- CPTA_00715: two-component system, OmpR family, phosphate regulon response regulator PhoB [K07657]
- CPTA_01211: two-component system, OmpR family, response regulator MprA [K07669]
- CPTA_01065: two-component system, OmpR family, response regulator MtrA [K07670]
- CPTA_00790: Phosphate regulon sensor protein PhoR (SphS) [K07768; EC 2.7.13.3]
- CPTA_00791: two-component system, OmpR family, response regulator RegX3 [K07776]
- CPTA_00404: MFS transporter, OPA family, hexose phosphate transport protein UhpT [K07784]
- CPTA_01547: anaerobic C4-dicarboxylate transporter DcuB [K07792]
- CPTA_01213: putative serine protease PepD [K08372; EC 3.4.21.-]
- CPTA_00461: hemin transport system permease protein [K09813]
- CPTA_00460: hemin transport system ATP-binding protein [K09814; EC 7.6.2.-]
- CPTA_00737: CRP/FNR family transcriptional regulator, cyclic AMP receptor protein [K10914]
- CPTA_00180: aerobic C4-dicarboxylate transport protein [K11103]
- CPTA_00750: tight adherence protein B [K12510]
- CPTA_00751: tight adherence protein C [K12511]
- CPTA_01550: hypothetical protein [K14205; EC 2.3.2.3]
- CPTA_02087: Low molecular weight protein tyrosine phosphatase [K25307; EC 3.1.3.48]
